Butanoate metabolism in an organism or community that the file does not name
Subsystem of SRR9274690.asm1 (Gibbons-Lab/2021_microbiome_course_data), a genome-scale metabolic model of an organism or community that the file does not name. It holds 15 reactions and 9 genes.
The model file names no subsystems; reactions are grouped by the subsystem or pathway that their identifiers have in BiGG, VMH, KEGG or MetaCyc, so a group may be only a fragment of its pathway.

reaction | equation | compartment | EC | gene rule | PMID
ACTD_1 | Diacetyl + Nicotinamide adenine dinucleotide - reduced + H+ -> R Acetoin + Nicotinamide adenine dinucleotide | cytosol | - | k141_88_61 | -
BTDD_RR: R R  butanediol dehydrogenase | R R 2 3 Butanediol + Nicotinamide adenine dinucleotide <-> R Acetoin + H+ + Nicotinamide adenine dinucleotide - reduced | cytosol | 1.1.1.4 | k141_70_57 | -
ALCD4y: Alcohol dehydrogenase (butanol) NADP depnedent | Butanol + Nicotinamide adenine dinucleotide phosphate -> Butanal + H+ + Nicotinamide adenine dinucleotide phosphate - reduced | cytosol | 1.1.1.-, 1.1.1.1, 1.1.1.188, 1.1.1.2, 1.1.1.21 | k141_70_53 | -
BTS: Butanol synthase | Butanal + H+ + Nicotinamide adenine dinucleotide - reduced <-> 1-Butanol + Nicotinamide adenine dinucleotide | cytosol | 1.1.1.- | k141_70_53 | -
BTS_nadph: Butanol synthase (NADPH) | Butanal + H+ + Nicotinamide adenine dinucleotide phosphate - reduced -> 1-Butanol + Nicotinamide adenine dinucleotide phosphate | cytosol | 1.1.1.-, 1.1.1.1, 1.1.1.188, 1.1.1.2, 1.1.1.21 | k141_70_53 or k141_83_283 | -
BDH: 3-HYDROXYBUTYRATE-DEHYDROGENASE-RXN | (R)-3-Hydroxybutanoate + Nicotinamide adenine dinucleotide <-> Acetoacetate + H+ + Nicotinamide adenine dinucleotide - reduced | cytosol | 1.1.1.30 | k141_57_31 | -
BNOCA | Butanoyl-CoA + H+ + Nicotinamide adenine dinucleotide phosphate - reduced -> Butanal + Coenzyme A + Nicotinamide adenine dinucleotide phosphate | cytosol | - | k141_70_53 | -
BTCOARx: Butyryl-coA reductase (NADH) | Butanoyl-CoA + H+ + Nicotinamide adenine dinucleotide - reduced -> Butanal + Coenzyme A + Nicotinamide adenine dinucleotide | cytosol | 1.2.1.10, 1.2.1.57, 1.2.1.87 | k141_70_53 | -
BUTKr: Butyrate kinase | ATP + Butyrate (n-C4:0) <-> ADP + Butanoyl phosphate | cytosol | 2.7.2.7 | - | -
PBUTT: Phosphate butyryltransferase | Butanoyl-CoA + Phosphate <-> Butanoyl phosphate + Coenzyme A | cytosol | 2.3.1.19 | k141_61_14 | -
HBCO_nadp: 3-Hydroxybutanoyl-CoA:NADP+ oxidoreductase | Acetoacetyl-CoA + H+ + Nicotinamide adenine dinucleotide phosphate - reduced <-> (S)-3-Hydroxybutanoyl-CoA + Nicotinamide adenine dinucleotide phosphate | cytosol | 1.1.1.157, 1.1.1.35 | k141_83_70 | -
HCO3E: HCO3 equilibration reaction | CO2 + H2O <-> H+ + Bicarbonate | cytosol | 4.2.1.1 | k141_30_7 (can also be spontaneous) | -
HMGL_2 | Hydroxymethylglutaryl CoA -> Acetoacetate + Acetyl-CoA | cytosol | - | k141_83_70 | -
AAAN | Acetaldehyde + Acetyl-CoA + H+ + Nicotinamide adenine dinucleotide - reduced <-> S-acetoin + Coenzyme A + Nicotinamide adenine dinucleotide | cytosol | - | k141_2_18 | -
SAOR | Diacetyl + Nicotinamide adenine dinucleotide - reduced + H+ -> S-acetoin + Nicotinamide adenine dinucleotide | cytosol | - | k141_88_61 | -